One subsystem of 1897028.0 (lanl/friendlyNets), a genome-scale metabolic model of Firmicutes bacterium CAG:129_59_24: 5 reactions and 3 genes.
The model file names no subsystems; reactions are grouped by the subsystem or pathway that their identifiers have in BiGG, VMH, KEGG or MetaCyc, so a group may be only a fragment of its pathway.

reaction | equation | compartment | EC | gene rule | PMID
2,3-Dihydroxy-3-methylbutanoate hydro-lyase | 2,3-Dihydroxy-isovalerate → 3-Methyl-2-oxobutanoate + H2O | cytosol | 4.2.1.9 | OLA27950.1 | -
ATP:pantothenate 4'-phosphotransferase | PAN + ATP → 4-phosphopantothenate + ADP + H+ | cytosol | 2.7.1.33 | OLA25964.1 | -
ATP:pantothenate 4'-phosphotransferase | Pantetheine + ATP → ADP + H+ + Phosphopantetheine | cytosol | 2.7.1.33, 2.7.1.34 | OLA25964.1 | -
ATP:pantetheine-4'-phosphate adenylyltransferase | Phosphopantetheine + ATP → Dephospho-CoA + PPi | cytosol | 2.7.7.3 | OLA27316.1 | -
CoA:apo-[acyl-carrier-protein] pantetheinephosphotransferase | CoA + apo-ACP → Adenosine 3-5-bisphosphate + ACP | cytosol | 2.7.8.-, 2.7.8.7 | - | -

Genes: OLA27950.1, OLA27316.1, OLA25964.1

Subsystem: Pantothenate and CoA biosynthesis